A KEGG organism pathway
Organism: Pseudomonas sp. ML2-2023-3 (Prokaryotes > Bacteria > other Gammaproteobacteria > Pseudomonas)
Projected from a reference pathway through KEGG orthologs, so not all of it need apply to this organism.
Only part of this genome's gene assignments is listed here.

Reaction sequence 1
Step 1: IMP => Xanthosine 5'-phosphate. IMP + NAD+ + H2O <=> Xanthosine 5'-phosphate + NADH + H+ (R01130, EC 1.1.1.205). Catalysed by IMP dehydrogenase: guaB (V6P94_07985).
Step 2: Xanthosine 5'-phosphate => GMP. ATP + Xanthosine 5'-phosphate + Ammonia <=> AMP + Diphosphate + GMP (R01230, EC 6.3.5.2). Catalysed by GMP synthase (glutamine-hydrolysing): guaA (V6P94_07990). Alternatively: ATP + Xanthosine 5'-phosphate + L-Glutamine + H2O <=> AMP + Diphosphate + GMP + L-Glutamate (R01231, EC 6.3.5.2). Catalysed by GMP synthase (glutamine-hydrolysing): guaA.
Step 3: GMP <=> GDP. ATP + GMP <=> ADP + GDP (R00332, EC 2.7.4.8). Catalysed by guanylate kinase: gmk (V6P94_03840).
Step 4: GDP <=> GTP. ATP + GDP <=> ADP + GTP (R00330, EC 2.7.4.6). Catalysed by nucleoside-diphosphate kinase: ndk (V6P94_07905).

Reaction sequence 2 (genes listed for only part of it)
Step 1: UDP <=> dUDP. Reaction R02018.
Step 2: dUDP <=> dUTP. ATP + dUDP <=> ADP + dUTP (R02331, EC 2.7.4.6). Catalysed by nucleoside-diphosphate kinase: ndk.
Step 3: dUTP => dUMP. dUTP + H2O <=> dUMP + Diphosphate (R02100, EC 3.6.1.23). Catalysed by dUTP diphosphatase: dut (V6P94_03800).
Step 4: dUMP => dTMP. Reaction R02101 or R06613.
Step 5: dTMP => dTDP. ATP + dTMP <=> ADP + dTDP (R02094, EC 2.7.4.9). Catalysed by dTMP kinase: tmk (V6P94_09675), tmk (V6P94_09935).
Step 6: dTDP <=> dTTP. ATP + dTDP <=> ADP + dTTP (R02093, EC 2.7.4.6). Catalysed by nucleoside-diphosphate kinase: ndk.

Reaction sequence 3 (genes listed for only part of it)
Step 1: IMP => N6-(1,2-Dicarboxyethyl)-AMP. Reaction R01135.
Step 2: N6-(1,2-Dicarboxyethyl)-AMP => AMP. N6-(1,2-Dicarboxyethyl)-AMP <=> Fumarate + AMP (R01083, EC 4.3.2.2). Catalysed by adenylosuccinate lyase: purB (V6P94_11345).
Step 3: AMP <=> ADP. ATP + AMP <=> 2 ADP (R00127, EC 2.7.4.3). Catalysed by adenylate kinase: adk (V6P94_22340).
Step 4: ADP <=> ATP. ATP + NDP <=> ADP + Nucleoside triphosphate (R00331, EC 2.7.4.6). Catalysed by nucleoside-diphosphate kinase: ndk.

Reaction sequence 4 (genes listed for only part of it)
Step 1: ADP => dADP. Reaction R02017.
Step 2: dADP <=> dATP. ATP + dADP <=> ADP + dATP (R01137, EC 2.7.4.6). Catalysed by nucleoside-diphosphate kinase: ndk.
Step 3: New starting compound: GDP => dGDP. Reaction R02019.
Step 4: dGDP <=> dGTP. ATP + dGDP <=> ADP + dGTP (R01857, EC 2.7.4.6). Catalysed by nucleoside-diphosphate kinase: ndk.
Step 5: New starting compound: CDP => dCDP. Reaction R02024.
Step 6: dCDP <=> dCTP. ATP + dCDP <=> ADP + dCTP (R02326, EC 2.7.4.6). Catalysed by nucleoside-diphosphate kinase: ndk.
Step 7: New starting compound: UDP <=> dUDP. Reaction R02018.
Step 8: dUDP <=> dUTP. Reaction R02331 (ndk), as in step 2 of reaction sequence 2.

Reaction sequence 5 (genes listed for only part of it)
Step 1: AMP => IMP. Reaction R00181.
Step 2: IMP => Inosine. IMP + H2O <=> Inosine + Orthophosphate (R01126, EC 3.1.3.5, 3.1.3.-). Catalysed by 5'/3'-nucleotidase: surE (V6P94_16005), surE (V6P94_22070); GMP/IMP 5'-nucleotidase: yrfG (V6P94_02150).
Step 3: From the substrate of step 1: AMP => Adenosine. AMP + H2O <=> Adenosine + Orthophosphate (R00183, EC 3.1.3.5). Catalysed by 5'/3'-nucleotidase: surE.
Step 4: Adenosine => Inosine. Adenosine + H2O <=> Inosine + Ammonia (R01560, EC 3.5.4.4). Catalysed by purine-nucleoside/S-methyl-5'-thioadenosine phosphorylase / adenosine deaminase: pgeF (V6P94_06985).
Step 5: Inosine <=> Hypoxanthine. Inosine + Orthophosphate <=> Hypoxanthine + alpha-D-Ribose 1-phosphate (R01863, EC 2.4.2.1). Catalysed by purine-nucleoside/S-methyl-5'-thioadenosine phosphorylase / adenosine deaminase: pgeF.
Step 6: Hypoxanthine => Xanthine. Reaction R01768 or R01769.
Step 7: Xanthine => Urate. Reaction R02103 or R02107.

Reaction sequence 6 (genes listed for only part of it)
Step 1: UMP <=> UDP. ATP + UMP <=> ADP + UDP (R00158, EC 2.7.4.22). Catalysed by uridylate kinase: pyrH (V6P94_22200).
Step 2: UDP <=> UTP. ATP + UDP <=> ADP + UTP (R00156, EC 2.7.4.6). Catalysed by nucleoside-diphosphate kinase: ndk.
Step 3: UTP => CTP. Reaction R00571 or R00573.
Step 4: CTP <=> CDP. ATP + CDP <=> ADP + CTP (R00570, EC 2.7.4.6). Catalysed by nucleoside-diphosphate kinase: ndk.

Reaction sequence 7 (genes listed for only part of it)
Step 1: GMP => Guanosine. GMP + H2O <=> Guanosine + Orthophosphate (R01227, EC 3.1.3.5, 3.1.3.-). Catalysed by 5'/3'-nucleotidase: surE; GMP/IMP 5'-nucleotidase: yrfG.
Step 2: Guanosine <=> Guanine. Guanosine + Orthophosphate <=> Guanine + alpha-D-Ribose 1-phosphate (R02147, EC 2.4.2.1). Catalysed by purine-nucleoside/S-methyl-5'-thioadenosine phosphorylase / adenosine deaminase: pgeF.
Step 3: Guanine => Xanthine. Guanine + H2O <=> Xanthine + Ammonia (R01676, EC 3.5.4.3). Catalysed by guanine deaminase: guaD (V6P94_11730).
Step 4: Xanthine => Urate. Reaction R02103 or R02107.

Further reactions
  AMP => Adenine. AMP + H2O <=> Adenine + D-Ribose 5-phosphate (R00182, EC 3.2.2.4). Catalysed by AMP nucleosidase: amn (V6P94_06320); pyrimidine/purine-5'-nucleotide nucleosidase: ppnN (V6P94_12820).
  Adenine <=> AMP. AMP + Diphosphate <=> Adenine + 5-Phospho-alpha-D-ribose 1-diphosphate (R00190, EC 2.4.2.7). Catalysed by adenine phosphoribosyltransferase: V6P94_12080.
  dGMP => Deoxyguanosine. dGMP + H2O <=> Deoxyguanosine + Orthophosphate (R01968, EC 3.1.3.5). Catalysed by 5'/3'-nucleotidase: surE.
  dGMP <=> dGDP. ATP + dGMP <=> ADP + dGDP (R02090, EC 2.7.4.8). Catalysed by guanylate kinase: gmk.
  CMP => Cytosine. CMP + H2O <=> Cytosine + D-Ribose 5-phosphate (R00510, EC 3.2.2.10). Catalysed by pyrimidine/purine-5'-nucleotide nucleosidase: ppnN.
  Cytosine => Uracil. Cytosine + H2O <=> Uracil + Ammonia (R00974, EC 3.5.4.1). Catalysed by cytosine/creatinine deaminase: codA (V6P94_21190).
  Uracil => UMP. UMP + Diphosphate <=> Uracil + 5-Phospho-alpha-D-ribose 1-diphosphate (R00966, EC 2.4.2.9). Catalysed by uracil phosphoribosyltransferase: upp (V6P94_23295); pyrimidine operon attenuation protein / uracil phosphoribosyltransferase: pyrR (V6P94_04505).
  UMP => Uridine. UMP + H2O <=> Uridine + Orthophosphate (R00963, EC 3.1.3.5). Catalysed by 5'/3'-nucleotidase: surE.
  UMP => Uracil. UMP + H2O <=> Uracil + D-Ribose 5-phosphate (R12955, EC 3.2.2.10). Catalysed by pyrimidine/purine-5'-nucleotide nucleosidase: ppnN.
  CMP => Cytidine. CMP + H2O <=> Cytidine + Orthophosphate (R00511, EC 3.1.3.5). Catalysed by 5'/3'-nucleotidase: surE.
  CMP <=> CDP. ATP + CMP <=> ADP + CDP (R00512, EC 2.7.4.25). Catalysed by CMP/dCMP kinase: cmk (V6P94_11565).
  dUMP => dUDP. ATP + dUMP <=> ADP + dUDP (R02098, EC 2.7.4.9). Catalysed by dTMP kinase: tmk.
  dUMP => Deoxyuridine. dUMP + H2O <=> Deoxyuridine + Orthophosphate (R02102, EC 3.1.3.5). Catalysed by 5'/3'-nucleotidase: surE.
  dCMP => Deoxycytidine. dCMP + H2O <=> Deoxycytidine + Orthophosphate (R01664, EC 3.1.3.5). Catalysed by 5'/3'-nucleotidase: surE.
  dCMP <=> dCDP. ATP + dCMP <=> ADP + dCDP (R01665, EC 2.7.4.25). Catalysed by CMP/dCMP kinase: cmk.
  dCTP => dUTP. dCTP + H2O <=> dUTP + Ammonia (R02325, EC 3.5.4.13). Catalysed by dCTP deaminase: dcd (V6P94_08370).
  dTMP => Thymidine. dTMP + H2O <=> Thymidine + Orthophosphate (R01569, EC 3.1.3.5). Catalysed by 5'/3'-nucleotidase: surE.
  dTMP => Thymine. dTMP + H2O <=> Thymine + 2-Deoxy-D-ribose 1-phosphate (R12956, EC 3.2.2.10). Catalysed by pyrimidine/purine-5'-nucleotide nucleosidase: ppnN.
  dTTP => dTMP. dTTP + H2O <=> dTMP + Diphosphate (R11323, EC 3.6.1.9). Catalysed by nucleoside triphosphate diphosphatase: mazG (V6P94_09135).
  Adenosine <=> Adenine. Adenosine + Orthophosphate <=> Adenine + alpha-D-Ribose 1-phosphate (R01561, EC 2.4.2.1). Catalysed by purine-nucleoside/S-methyl-5'-thioadenosine phosphorylase / adenosine deaminase: pgeF.
  Xanthosine 5'-phosphate => Xanthosine. Xanthosine 5'-phosphate + H2O <=> Xanthosine + Orthophosphate (R02719, EC 3.1.3.5). Catalysed by 5'/3'-nucleotidase: surE.
  ATP => AMP. ATP + H2O <=> AMP + Diphosphate (R00087, EC 3.6.1.9). Catalysed by nucleoside triphosphate diphosphatase: mazG.
  GTP => GMP. GTP + H2O <=> GMP + Diphosphate (R00426, EC 3.6.1.9). Catalysed by nucleoside triphosphate diphosphatase: mazG.
  UTP => UMP. UTP + H2O <=> UMP + Diphosphate (R00662, EC 3.6.1.9). Catalysed by nucleoside triphosphate diphosphatase: mazG.
  CTP => CMP. CTP + H2O <=> CMP + Diphosphate (R00515, EC 3.6.1.9). Catalysed by nucleoside triphosphate diphosphatase: mazG.
  XTP => Xanthosine 5'-phosphate. XTP + H2O <=> Xanthosine 5'-phosphate + Diphosphate (R02720, EC 3.6.1.66). Catalysed by XTP/dITP diphosphohydrolase: rdgB (V6P94_04440).
  dIDP <=> dITP. ATP + dIDP <=> ADP + dITP (R03530, EC 2.7.4.6). Catalysed by nucleoside-diphosphate kinase: ndk.
  dITP => 2'-Deoxyinosine 5'-phosphate. dITP + H2O <=> 2'-Deoxyinosine 5'-phosphate + Diphosphate (R03531, EC 3.6.1.66). Catalysed by XTP/dITP diphosphohydrolase: rdgB.
  2'-Deoxyinosine 5'-phosphate => Deoxyinosine. 2'-Deoxyinosine 5'-phosphate + H2O <=> Deoxyinosine + Orthophosphate (R12958, EC 3.1.3.5). Catalysed by 5'/3'-nucleotidase: surE.
  IDP <=> ITP. ATP + IDP <=> ADP + ITP (R00722, EC 2.7.4.6). Catalysed by nucleoside-diphosphate kinase: ndk.
  dAMP <=> dADP. ATP + dAMP <=> ADP + dADP (R01547, EC 2.7.4.3). Catalysed by adenylate kinase: adk.
  dAMP => Deoxyadenosine. dAMP + H2O <=> Deoxyadenosine + Orthophosphate (R02088, EC 3.1.3.5). Catalysed by 5'/3'-nucleotidase: surE.

Name of this pathway: Nucleotide metabolism - Pseudomonas sp. ML2-2023-3
KEGG pathway psml01232
Class: Pathway map

Modules complete in this genome
  Adenine ribonucleotide biosynthesis, IMP => ADP,ATP (M00049)
  Guanine ribonucleotide biosynthesis, IMP => GDP,GTP (M00050)
  Pyrimidine deoxyribonucleotide biosynthesis, UDP => dTTP (M00938)
